Histidine metabolism in Yarrowia lipolytica CLIB122
Subsystem of blankName (JBiaggi/GECKO), a genome-scale metabolic model of Yarrowia lipolytica CLIB122. It holds 10 reactions and 8 genes.

1. ATP phosphoribosyltransferase
   ATP + PRPP → diphosphate + 5-phosphoribosyl-ATP  (cytoplasm)
   Genes: YALI0C05170g

2. phosphoribosyl-ATP pyrophosphatase
   H2O + 5-phosphoribosyl-ATP → H+_p+1 + diphosphate + 1-(5-phosphoribosyl)-5'-AMP  (cytoplasm)
   Genes: YALI0A15950g

3. phosphoribosyl-AMP cyclohydrolase
   H2O + 1-(5-phosphoribosyl)-5'-AMP → 1-(5-phospho-D-ribosyl)-5-[(5-phospho-D-ribosylamino)methylideneamino]imidazole-4-carboxamide  (cytoplasm)
   Genes: YALI0A15950g

4. 1-(5-phosphoribosyl)-5-[(5-phosphoribosylamino)methylideneamino)imidazole-4-carboxamide isomerase
   1-(5-phospho-D-ribosyl)-5-[(5-phospho-D-ribosylamino)methylideneamino]imidazole-4-carboxamide → 5-[(5-phospho-1-deoxy-D-ribulos-1-ylamino)methylideneamino]-1-(5-phospho-D-ribosyl)imidazole-4-carboxamide  (cytoplasm)
   Genes: YALI0F05192g

5. Imidazole-glycerol-3-phosphate synthase
   5-[(5-phospho-1-deoxy-D-ribulos-1-ylamino)methylideneamino]-1-(5-phospho-D-ribosyl)imidazole-4-carboxamide + L-glutamine → H+_p+1 + L-glutamate + AICAR + D-erythro-1-(imidazol-4-yl)glycerol 3-phosphate  (cytoplasm)
   Genes: YALI0C07128g

6. histidinol-phosphate transaminase
   L-glutamate + 3-(imidazol-4-yl)-2-oxopropyl dihydrogen phosphate → 2-oxoglutarate + L-histidinol phosphate  (cytoplasm)
   Genes: YALI0E01254g

7. histidinol-phosphatase
   H2O + L-histidinol phosphate → phosphate + L-histidinol  (cytoplasm)
   Genes: YALI0E05049g

8. histidinol dehydrogenase
   H2O + 2 NAD + L-histidinol → 3 H+_p+1 + 2 NADH + L-histidine  (cytoplasm)
   Genes: YALI0A15950g

9. hnRNP arginine N-methyltransferase
   S-adenosyl-L-methionine + L-histidine → H+_p+1 + S-adenosyl-L-homocysteine + N(pros)-methyl-L-histidine  (cytoplasm)
   Genes: YALI0E18282g

10. imidazoleglycerol-phosphate dehydratase
   D-erythro-1-(imidazol-4-yl)glycerol 3-phosphate → H2O + 3-(imidazol-4-yl)-2-oxopropyl dihydrogen phosphate  (cytoplasm)
   Genes: YALI0E33957g